One subsystem of PlantCoreMetabolism v1.3.0 (sshameer/Sorghum), a genome-scale metabolic model of Zea mays: 20 reactions and 102 genes.

1. 3PGAREARR-RXN:Phosphoglycerate mutase, EC 5.4.2.1
   3-Phosphoglycerate <-> 2-PG  (plastid)

2. 2PGADEHYDRAT-RXN:Phosphopyruvate hydratase, EC 4.2.1.11
   2-PG <-> H2O + PHOSPHO-ENOL-PYRUVATE  (plastid)
   Genes: Zm00001d041588 or Zm00001d036086 or Zm00001d028556 or Zm00001d037152 or Zm00001d014104 or Zm00001d004765 or Zm00001d005345 or Zm00001d020309 or Zm00001d047843 or Zm00001d045431 or Zm00001d000452 or Zm00001d028554 or Zm00001d030373 or Zm00001d005674

3. PEPDEPHOS-RXN:Pyruvate kinase, EC 2.7.1.40
   0.9 H+ + PHOSPHO-ENOL-PYRUVATE + 0.8 ADP + 0.2 aADP -> Pyruvate + 0.1 aATP + 0.9 ATP  (plastid)
   Genes: Zm00001d049049 or Zm00001d026619 or Zm00001d030020 or Zm00001d043986 or Zm00001d047054 or Zm00001d052494 or Zm00001d023379 or Zm00001d001831 or Zm00001d040446 or Zm00001d028983 or Zm00001d034443 or Zm00001d018961 or Zm00001d033405

4. PHOSGLYPHOS-RXN:Phosphoglycerate kinase, EC 2.7.2.3
   3-Phosphoglycerate + 0.1 H+ + 0.1 aATP + 0.9 ATP <-> 1,3-Bisphospho-D-glycerate + 0.2 aADP + 0.8 ADP  (plastid)
   Genes: Zm00001d032867 or Zm00001d010672 or Zm00001d015376 or Zm00001d038579 or Zm00001d043194

5. GAPOXNPHOSPHN-RXN:Glyceraldehyde 3-phosphate dehydrogenase (phosphorylating), EC 1.2.1.12
   Glyceraldehyde3-phosphate + Pi + NAD <-> H+ + 1,3-Bisphospho-D-glycerate + NADH  (plastid)
   Genes: Zm00001d025593 or Zm00001d021798 or Zm00001d015383 or Zm00001d015885 or Zm00001d009524 or Zm00001d016297 or Zm00001d006862 or Zm00001d027488 or Zm00001d024575 or Zm00001d053798 or Zm00001d025607 or Zm00001d035156 or Zm00001d019945 or Zm00001d025599 or Zm00001d017121 or Zm00001d049641 or Zm00001d003429 or Zm00001d051001

6. 6PFRUCTPHOS-RXN:NIL, EC 2.7.1.11
   FRUCTOSE-6P + 0.9 ATP + 0.1 aATP -> 0.9 H+ + 0.2 aADP + FRUCTOSE-16-DIPHOSPHATE + 0.8 ADP  (plastid)
   Genes: Zm00001d008406 or Zm00001d008816 or Zm00001d049731 or Zm00001d020866 or Zm00001d033002 or Zm00001d032172 or Zm00001d027799 or Zm00001d036206 or Zm00001d043563 or Zm00001d037910 or Zm00001d040183 or Zm00001d028635 or Zm00001d025659 or Zm00001d047033 or Zm00001d005756 or Zm00001d045326 or Zm00001d038775 or Zm00001d039499 or Zm00001d010375

7. F16ALDOLASE-RXN:Fructose-bisphosphate aldolase, EC 4.1.2.13
   FRUCTOSE-16-DIPHOSPHATE <-> Glyceraldehyde3-phosphate + DIHYDROXY-ACETONE-PHOSPHATE  (plastid)
   Genes: Zm00001d028270 or Zm00001d028395 or Zm00001d040084 or Zm00001d053015 or Zm00001d037333 or Zm00001d003968 or Zm00001d042453 or Zm00001d051622 or Zm00001d046553 or Zm00001d008491 or Zm00001d012103 or Zm00001d023559

8. TRIOSEPISOMERIZATION-RXN:Triosephosphate isomerase, EC 5.3.1.1
   Glyceraldehyde3-phosphate <-> DIHYDROXY-ACETONE-PHOSPHATE  (plastid)
   Genes: Zm00001d033237 or Zm00001d030216 or Zm00001d009835 or Zm00001d040375 or Zm00001d006221 or Zm00001d024005 or Zm00001d029307 or Zm00001d012407 or Zm00001d039865 or Zm00001d008619 or Zm00001d021310

9. F16BDEPHOS-RXN:Fructose-bisphosphatase, EC 3.1.3.11
   H2O + FRUCTOSE-16-DIPHOSPHATE -> FRUCTOSE-6P + Pi  (plastid)
   Genes: Zm00001d010172 or Zm00001d042727 or Zm00001d028562 or Zm00001d046942 or Zm00001d036552

10. PGLUCISOM-RXN:Glucose-6-phosphate isomerase, EC 5.3.1.9
   GLC-6-P <-> FRUCTOSE-6P  (plastid)
   Genes: Zm00001d020771 or Zm00001d005925 or Zm00001d034256 or Zm00001d010482 or Zm00001d014644

11. 3PGAREARR-RXN:Phosphoglycerate mutase, EC 5.4.2.1
   3-Phosphoglycerate <-> 2-PG  (cytoplasm)

12. 2PGADEHYDRAT-RXN:Phosphopyruvate hydratase, EC 4.2.1.11
   2-PG <-> PHOSPHO-ENOL-PYRUVATE + H2O  (cytoplasm)
   Genes: Zm00001d041588 or Zm00001d036086 or Zm00001d028556 or Zm00001d037152 or Zm00001d014104 or Zm00001d004765 or Zm00001d005345 or Zm00001d020309 or Zm00001d047843 or Zm00001d045431 or Zm00001d000452 or Zm00001d028554 or Zm00001d030373 or Zm00001d005674

13. PEPDEPHOS-RXN:Pyruvate kinase, EC 2.7.1.40
   0.85 H+ + 0.5 aADP + 0.5 ADP + PHOSPHO-ENOL-PYRUVATE -> Pyruvate + 0.35 aATP + 0.65 ATP  (cytoplasm)
   Genes: Zm00001d049049 or Zm00001d026619 or Zm00001d030020 or Zm00001d043986 or Zm00001d047054 or Zm00001d052494 or Zm00001d023379 or Zm00001d001831 or Zm00001d040446 or Zm00001d028983 or Zm00001d034443 or Zm00001d018961 or Zm00001d033405

14. 6PFRUCTPHOS-RXN:NIL, EC 2.7.1.11
   0.35 aATP + 0.65 ATP + FRUCTOSE-6P -> FRUCTOSE-16-DIPHOSPHATE + 0.85 H+ + 0.5 aADP + 0.5 ADP  (cytoplasm)
   Genes: Zm00001d008406 or Zm00001d008816 or Zm00001d049731 or Zm00001d020866 or Zm00001d033002 or Zm00001d032172 or Zm00001d027799 or Zm00001d036206 or Zm00001d043563 or Zm00001d037910 or Zm00001d040183 or Zm00001d028635 or Zm00001d025659 or Zm00001d047033 or Zm00001d005756 or Zm00001d045326 or Zm00001d038775 or Zm00001d039499 or Zm00001d010375

15. F16ALDOLASE-RXN:Fructose-bisphosphate aldolase, EC 4.1.2.13
   FRUCTOSE-16-DIPHOSPHATE <-> DIHYDROXY-ACETONE-PHOSPHATE + Glyceraldehyde3-phosphate  (cytoplasm)
   Genes: Zm00001d028270 or Zm00001d028395 or Zm00001d040084 or Zm00001d053015 or Zm00001d037333 or Zm00001d003968 or Zm00001d042453 or Zm00001d051622 or Zm00001d046553 or Zm00001d008491 or Zm00001d012103 or Zm00001d023559

16. TRIOSEPISOMERIZATION-RXN:Triosephosphate isomerase, EC 5.3.1.1
   Glyceraldehyde3-phosphate <-> DIHYDROXY-ACETONE-PHOSPHATE  (cytoplasm)
   Genes: Zm00001d033237 or Zm00001d030216 or Zm00001d009835 or Zm00001d040375 or Zm00001d006221 or Zm00001d024005 or Zm00001d029307 or Zm00001d012407 or Zm00001d039865 or Zm00001d008619 or Zm00001d021310

17. GAPOXNPHOSPHN-RXN:Glyceraldehyde 3-phosphate dehydrogenase (phosphorylating), EC 1.2.1.12
   0.7 Pi + NAD + 0.3 aPi + Glyceraldehyde3-phosphate <-> 1,3-Bisphospho-D-glycerate + NADH + 1.3 H+  (cytoplasm)
   Genes: Zm00001d025593 or Zm00001d021798 or Zm00001d015383 or Zm00001d015885 or Zm00001d009524 or Zm00001d016297 or Zm00001d006862 or Zm00001d027488 or Zm00001d024575 or Zm00001d053798 or Zm00001d025607 or Zm00001d035156 or Zm00001d019945 or Zm00001d025599 or Zm00001d017121 or Zm00001d049641 or Zm00001d003429 or Zm00001d051001

18. PHOSGLYPHOS-RXN:Phosphoglycerate kinase, EC 2.7.2.3
   0.15 H+ + 0.65 ATP + 0.35 aATP + 3-Phosphoglycerate <-> 1,3-Bisphospho-D-glycerate + 0.5 aADP + 0.5 ADP  (cytoplasm)
   Genes: Zm00001d032867 or Zm00001d010672 or Zm00001d015376 or Zm00001d038579 or Zm00001d043194

19. F16BDEPHOS-RXN:Fructose-bisphosphatase, EC 3.1.3.11
   FRUCTOSE-16-DIPHOSPHATE + H2O + 0.3 H+ -> FRUCTOSE-6P + 0.3 aPi + 0.7 Pi  (cytoplasm)
   Genes: Zm00001d010172 or Zm00001d042727 or Zm00001d028562 or Zm00001d046942 or Zm00001d036552

20. PGLUCISOM-RXN:Glucose-6-phosphate isomerase, EC 5.3.1.9
   GLC-6-P <-> FRUCTOSE-6P  (cytoplasm)
   Genes: Zm00001d020771 or Zm00001d005925 or Zm00001d034256 or Zm00001d010482 or Zm00001d014644

Genes: Zm00001d028270, Zm00001d028395, Zm00001d040084, Zm00001d053015, Zm00001d037333, Zm00001d003968, Zm00001d042453, Zm00001d051622, Zm00001d046553, Zm00001d008491, Zm00001d012103, Zm00001d023559, Zm00001d033237, Zm00001d030216, Zm00001d009835, Zm00001d040375, Zm00001d006221, Zm00001d024005, Zm00001d029307, Zm00001d012407, Zm00001d039865, Zm00001d008619, Zm00001d021310, Zm00001d010172, Zm00001d042727, Zm00001d028562, Zm00001d046942, Zm00001d036552, Zm00001d049049, Zm00001d026619, Zm00001d030020, Zm00001d043986, Zm00001d047054, Zm00001d052494, Zm00001d023379, Zm00001d001831, Zm00001d040446, Zm00001d028983, Zm00001d034443, Zm00001d018961, Zm00001d033405, Zm00001d020771, Zm00001d005925, Zm00001d034256, Zm00001d010482, Zm00001d014644, Zm00001d025593, Zm00001d021798, Zm00001d015383, Zm00001d015885, Zm00001d009524, Zm00001d016297, Zm00001d006862, Zm00001d027488, Zm00001d024575, Zm00001d053798, Zm00001d025607, Zm00001d035156, Zm00001d019945, Zm00001d025599, Zm00001d017121, Zm00001d049641, Zm00001d003429, Zm00001d051001, Zm00001d041588, Zm00001d036086, Zm00001d028556, Zm00001d037152, Zm00001d014104, Zm00001d004765, Zm00001d005345, Zm00001d020309, Zm00001d047843, Zm00001d045431, Zm00001d000452, Zm00001d028554, Zm00001d030373, Zm00001d005674, Zm00001d008406, Zm00001d008816, Zm00001d049731, Zm00001d020866, Zm00001d033002, Zm00001d032172, Zm00001d027799, Zm00001d036206, Zm00001d043563, Zm00001d037910, Zm00001d040183, Zm00001d028635, Zm00001d025659, Zm00001d047033, Zm00001d005756, Zm00001d045326, Zm00001d038775, Zm00001d039499, Zm00001d010375, Zm00001d032867, Zm00001d010672, Zm00001d015376, Zm00001d038579, Zm00001d043194

Subsystem: glycolysisI